gapfilled_cpd00201_c0 (C-CoMP-STC/GEM-mit1002): Pentose phosphate pathway
Organism: an organism or community that the file does not name
22 reactions and 14 genes.
The model file names no subsystems; reactions are grouped by the subsystem or pathway that their identifiers have in BiGG, VMH, KEGG or MetaCyc, so a group may be only a fragment of its pathway.

1. ATP:D-ribose 5-phosphotransferase, EC 2.7.1.15
   ATP + D-Ribose → ADP + H+ + ribose-5-phosphate  (cytosol)
   Genes: 2885

2. D-ribose-5-phosphate aldose-ketose-isomerase, EC 5.3.1.6
   ribose-5-phosphate ⇌ D-Ribulose5-phosphate  (cytosol)
   Genes: 2889

3. D-Ribulose-5-phosphate 3-epimerase, EC 5.1.3.1
   D-Ribulose5-phosphate ⇌ D-Xylulose5-phosphate  (cytosol)
   Genes: 425

4. Sedoheptulose-7-phosphate:D-glyceraldehyde-3-phosphate glycolaldehyde transferase, EC 2.2.1.1
   Glyceraldehyde3-phosphate + Sedoheptulose7-phosphate ⇌ ribose-5-phosphate + D-Xylulose5-phosphate  (cytosol)
   Genes: 839

5. ATP:D-ribose-5-phosphate diphosphotransferase, EC 2.7.6.1
   ATP + ribose-5-phosphate ⇌ AMP + H+ + PRPP  (cytosol)
   Genes: 1447 or 1448

6. D-Ribose 1,5-phosphomutase, EC 5.4.2.2, 5.4.2.7
   Ribose 1-phosphate ⇌ ribose-5-phosphate  (cytosol)

7. D-ribose-5-phosphate aldose-ketose-isomerase, EC 5.3.1.6
   alpha-D-Ribose 5-phosphate ⇌ D-Ribulose5-phosphate  (cytosol)

8. D-arabino-hex-3-ulose-6-phosphate formaldehyde-lyase (D-ribulose-5-phosphate-forming), EC 4.1.2.43
   Formaldehyde + D-Ribulose5-phosphate ⇌ D-arabino-6-Phospho-hex-3-ulose  (cytosol)

9. D-arabino-hex-3-ulose-6-phosphate isomerase, EC 5.3.1.27
   D-arabino-6-Phospho-hex-3-ulose ⇌ 6-O-phosphonato-beta-D-fructofuranose  (cytosol)

10. TRANSALDOL-RXN, EC 2.2.1.2
   Glyceraldehyde3-phosphate + Sedoheptulose7-phosphate ⇌ D-Erythrose4-phosphate + 6-O-phosphonato-beta-D-fructofuranose  (cytosol)

11. sedoheptulose-7-phosphate:D-glyceraldehyde-3-phosphate glyceronetransferase, EC 2.2.1.2
   Glyceraldehyde3-phosphate + Sedoheptulose7-phosphate ⇌ D-fructose-6-phosphate + D-Erythrose4-phosphate  (cytosol)
   Genes: 2976

12. Deoxyribokinase, EC 2.7.1.15
   ADP + H+ + deoxyribose-5-phosphate ⇌ ATP + Thyminose  (cytosol)
   Genes: 2885

13. beta-D-Glucose-6-phosphate:NADP+ 1-oxoreductase, EC 1.1.1.49
   NADP + beta-D-Glucose 6-phosphate ⇌ NADPH + H+ + 6-phospho-D-glucono-1-5-lactone  (cytosol)

14. 6-Phospho-D-glucono-1,5-lactone lactonohydrolase, EC 3.1.1.31
   H2O + 6-phospho-D-glucono-1-5-lactone → H+ + 6-Phospho-D-gluconate  (cytosol)
   Genes: 2323

15. 6-Phospho-D-gluconate hydro-lyase(2-dehydro-3-deoxy-6-phospho-D-gluconate-forming), EC 4.2.1.12
   6-Phospho-D-gluconate → H2O + 2-Keto-3-deoxy-6-phosphogluconate  (cytosol)
   Genes: 2322

16. 2-dehydro-3-deoxy-D-gluconate-6-phosphate D-glyceraldehyde-3-phosphate-lyase, EC 4.1.2.-, 4.1.2.14
   2-Keto-3-deoxy-6-phosphogluconate ⇌ Pyruvate + Glyceraldehyde3-phosphate  (cytosol)
   Genes: 2320 or 2349

17. 6-Phospho-D-gluconate:NADP+ 2-oxidoreductase (decarboxylating), EC 1.1.1.351, 1.1.1.44
   NADP + 6-Phospho-D-gluconate → NADPH + CO2 + D-Ribulose5-phosphate  (cytosol)
   Genes: 2314

18. 6-Phospho-D-gluconate hydro-lyase(2-dehydro-3-deoxy-6-phospho-D-gluconate-forming), EC 4.2.1.12
   6-Phospho-D-gluconate → H2O + 2-Dehydro-3-deoxy-D-galactonate 6-phosphate  (cytosol)
   Genes: 2322

19. ATP:D-Gluconate 6-phosphotransferase, EC 2.7.1.12
   ATP + GLCN ⇌ ADP + H+ + 6-Phospho-D-gluconate  (cytosol)

20. D-gluconate hydro-lyase (2-dehydro-3-deoxy-D-gluconate-forming), EC 4.2.1.140, 4.2.1.39
   GLCN → H2O + 2-keto-3-deoxygluconate  (cytosol)

21. ATP:2-dehydro-3-deoxy-D-gluconate 6-phosphotransferase, EC 2.7.1.178, 2.7.1.45
   ATP + 2-keto-3-deoxygluconate → ADP + H+ + 2-Keto-3-deoxy-6-phosphogluconate  (cytosol)
   Genes: 3194 or 2350

22. ATP:D-ribose-5-phosphate diphosphotransferase, EC 2.7.6.1
   ATP + alpha-D-Ribose 5-phosphate → AMP + H+ + PRPP  (cytosol)